Folate biosynthesis in an organism or community that the file does not name
Subsystem of S32_minglc_871_04-11-2021 (andreas-wagner-uzh/community-assembly-2022), a genome-scale metabolic model of an organism or community that the file does not name. It holds 5 reactions.
The model file names no subsystems; reactions are grouped by the subsystem or pathway that their identifiers have in BiGG, VMH, KEGG or MetaCyc, so a group may be only a fragment of its pathway.

reaction | equation | compartment | EC | gene rule | PMID
R04639: 2-Amino-4-hydroxy-6-(erythro-1,2,3-trihydroxypropyl) | 2,5-Diamino-6-(5'-triphosphoryl-3',4'-trihydroxy-2'-oxopentyl)- amino-4-oxopyrimidine -> H2O + ahdt | cytosol | - | - | -
R04620: 2-Amino-4-hydroxy-6-(erythro-1,2,3-trihydroxypropyl) | 3 H2O + ahdt -> 3 Phosphate + dhnpt | cytosol | - | - | -
R03504: 2-Amino-4-hydroxy-6-(D-erythro-1,2,3-trihydroxypropyl)-7,8- | dhnpt -> gcald + 6-hydroxymethyl dihydropterin | cytosol | - | - | -
R03066: 2-Amino-4-hydroxy-6-hydroxymethyl-7,8-dihydropteridine:4- | 4abz + 6-hydroxymethyl dihydropterin -> H2O + dhpt | cytosol | - | - | -
R01794: NADPH:6,7-dihydropteridine oxidoreductase | NADPH + H+ + Dihydrobiopterin <-> NADP + Tetrahydrobiopterin | cytosol | - | - | -